One subsystem of Model Exported from COBRA Toolbox (emilpaulitz/PCM), a genome-scale metabolic model of an organism or community that the file does not name: 3 reactions and 1 gene.

1. 5'-Deoxyadenosine phosphorylase
   Orthophosphate + 2 H+, proton + 5'-Deoxyadenosine → Adenine + 5-Deoxyribose-1-phosphate  (chloroplast)
   Genes: At5g53850

2. D-5-Deoxyribose 1-phosphate isomerase
   5-Deoxyribose-1-phosphate → 5-Deoxy-D-ribulose 1-phosphate  (chloroplast)
   Genes: At5g53850

3. 5-deoxy-D-ribulose 1-phosphate acetaldehyde-lyase (glycerone-phosphate-forming), EC 4.1.2.62
   5-Deoxy-D-ribulose 1-phosphate ⇌ 2 H+, proton + Dihydroxyacetone phosphate + Acetaldehyde  (chloroplast)
   Genes: At5g53850
   Rhea 61300, 61301; KEGG R12612; MetaNetX MNXR171636

Subsystem: 5'-Deoxyadenosine salvage